One subsystem of 1260223.3 (emmamglass/PATHGENN), a genome-scale metabolic model of Chlamydia trachomatis IU888: 38 reactions and 9 genes.
The model file names no subsystems; reactions are grouped by the subsystem or pathway that their identifiers have in BiGG, VMH, KEGG or MetaCyc, so a group may be only a fragment of its pathway.
Gene identifiers with a prefix, such as ctrd:SOTOND1_00247, appear to be sequence matches in KEGG and can belong to other species.

reaction | equation | compartment | EC | gene rule | PMID
(3R)-3-Hydroxypalmitoyl-[acyl-carrier-protein]:NADP+ oxidoreductase | NADP + R-3-hydroxypalmitoyl-acyl-carrierprotein- + 2 H+ <-> NADPH + 3-oxohexadecanoyl-acp | cytosol | 1.1.1.100, 2.3.1.85, 2.3.1.86 | ctrd:SOTOND1_00247 | -
3-oxoacyl-[acyl-carrier-protein] synthase | Myristoyl-ACP + Malonyl-acyl-carrierprotein- <-> CO2 + 3-oxohexadecanoyl-acp + ACP | cytosol | 2.3.1.179, 2.3.1.180, 2.3.1.41 | ctr:CT_770 | -
FabD | ACP + H+ + Malonyl-CoA <-> Malonyl-acyl-carrierprotein- + CoA | cytosol | 2.3.1.39, 2.3.1.85, 2.3.1.86 | ctrd:SOTOND1_00248 | -
3-oxo-hexanoyl-[acyl-carrier protein] synthase | Butyryl-ACP + Malonyl-acyl-carrierprotein- <-> CO2 + 3-Oxohexanoyl-[acp] + ACP | cytosol | 2.3.1.179, 2.3.1.180, 2.3.1.41 | ctr:CT_770 | -
3-Hydroxyhexanoyl-[Acyl-Carrier Protein] Reductase | D-3-Hydroxyhexanoyl-[acp] + NADP <-> 3-Oxohexanoyl-[acp] + NADPH | cytosol | 1.1.1.100, 2.3.1.85, 2.3.1.86 | ctrd:SOTOND1_00247 | -
3-oxo-decanoyl-[acyl-carrier protein] synthase | Octanoyl-ACP + Malonyl-acyl-carrierprotein- <-> CO2 + 3-oxodecanoyl-acp + ACP | cytosol | 2.3.1.179, 2.3.1.180, 2.3.1.41 | ctr:CT_770 | -
(3R)-3-Hydroxydecanoyl-[acyl-carrier-protein]:NADP+ oxidoreductase | (R)-3-Hydroxydecanoyl-[acyl-carrier protein] + NADP <-> 3-oxodecanoyl-acp + NADPH + H+ | cytosol | 1.1.1.100, 2.3.1.85, 2.3.1.86 | ctrd:SOTOND1_00247 | -
Beta-Ketoacyl-Acp Synthetase | Dodecanoyl-ACP + Malonyl-acyl-carrierprotein- <-> CO2 + 3-oxotetradecanoyl-acp + ACP | cytosol | 2.3.1.179, 2.3.1.180, 2.3.1.41 | ctr:CT_770 | -
3-Oxo-Meristoyl-[Acyl-Carrier Protein] Reductase | HMA + NADP <-> 3-oxotetradecanoyl-acp + NADPH | cytosol | 1.1.1.100, 2.3.1.85, 2.3.1.86 | ctrd:SOTOND1_00247 | -
3-oxo-octanoyl-[acyl-carrier protein] synthase | Hexanoyl-ACP + H+ + Malonyl-acyl-carrierprotein- <-> CO2 + 3-oxooctanoyl-acp + ACP | cytosol | 2.3.1.179, 2.3.1.180, 2.3.1.41 | ctr:CT_770 | -
(3R)-3-Hydroxyoctanoyl-[acyl-carrier-protein]:NADP+ oxidoreductase | (R)-3-Hydroxyoctanoyl-[acyl-carrier protein] + NADP <-> 3-oxooctanoyl-acp + NADPH + H+ | cytosol | 1.1.1.100, 2.3.1.85, 2.3.1.86 | ctrd:SOTOND1_00247 | -
Acetoacetyl-[Acyl-Carrier Protein] Synthase | Acetyl-ACP + Malonyl-acyl-carrierprotein- <-> CO2 + Acetoacetyl-ACP + ACP | cytosol | 2.3.1.179, 2.3.1.180, 2.3.1.41 | ctr:CT_770 | -
(3R)-3-Hydroxybutanoyl-[acyl-carrier protein]:NADP+ oxidoreductase | (R)-3-Hydroxybutanoyl-[acyl-carrier protein] + NADP <-> Acetoacetyl-ACP + NADPH | cytosol | 1.1.1.100, 2.3.1.85, 2.3.1.86 | ctrd:SOTOND1_00247 | -
3-oxo-dodecanoyl-[acyl-carrier protein] synthase | Decanoyl-ACP + Malonyl-acyl-carrierprotein- <-> CO2 + 3-oxododecanoyl-acp + ACP | cytosol | 2.3.1.179, 2.3.1.180, 2.3.1.41 | ctr:CT_770 | -
3-Oxo-Dodecanoyl-[Acyl-Carrier Protein] Reductase | D-3-Hydroxydodecanoyl-[acp] + NADP <-> 3-oxododecanoyl-acp + NADPH | cytosol | 1.1.1.100, 2.3.1.85, 2.3.1.86 | ctrd:SOTOND1_00247 | -
3-Oxoacyl-[Acyl-Carrier-Protein] Synthase Homolog | hexadecanoyl-acp + H+ + Malonyl-acyl-carrierprotein- <-> 3-Oxostearoyl-[acp] + CO2 + ACP | cytosol | 2.3.1.-, 2.3.1.179, 2.3.1.41 | ctr:CT_770 | -
ACCOACr | ATP + Acetyl-CoA + H2CO3 -> ADP + Phosphate + H+ + Malonyl-CoA | cytosol | 6.4.1.2 | ctrd:SOTOND1_00126 or ctrd:SOTOND1_00125 or ctrd:SOTOND1_00275 or ctr:CT_293 | -
Fatty-Acid Synthase | (R)-3-Hydroxyoctanoyl-[acyl-carrier protein] <-> (2E)-Octenoyl-[acp] + H2O | cytosol | 2.3.1.85, 2.3.1.86, 4.2.1.58 | ctr:CT_532 | -
Enoyl-[Acyl-Carrier-Protein] Reductase (Nadph) (N-C8:0) | NADPH + H+ + (2E)-Octenoyl-[acp] <-> NADP + Octanoyl-ACP | cytosol | 1.3.1.10, 1.3.1.39, 2.3.1.85 | ctrp:L11322_00105 | -
Trans Oct-2-Enoyl-[Acp] Reductase | NAD + Octanoyl-ACP <-> NADH + H+ + (2E)-Octenoyl-[acp] | cytosol | 1.3.1.9, 2.3.1.86 | ctrp:L11322_00105 | -
Fatty-Acid Synthase | D-3-Hydroxyhexanoyl-[acp] <-> (2E)-Hexenoyl-[acp] + H2O | cytosol | 2.3.1.85, 2.3.1.86, 4.2.1.58 | ctr:CT_532 | -
Enoyl-[Acyl-Carrier-Protein] Reductase (Nadph) (N-C6:0) | NADPH + H+ + (2E)-Hexenoyl-[acp] <-> NADP + Hexanoyl-ACP | cytosol | 1.3.1.10, 1.3.1.39, 2.3.1.85 | ctrp:L11322_00105 | -
Trans Hex-2-Enoyl-[Acp]-Reductase | NAD + Hexanoyl-ACP <-> NADH + H+ + (2E)-Hexenoyl-[acp] | cytosol | 1.3.1.9, 2.3.1.86 | ctrp:L11322_00105 | -
Fatty-Acid Synthase | (R)-3-Hydroxydecanoyl-[acyl-carrier protein] <-> (2E)-Decenoyl-[acp] + H2O + H+ | cytosol | 2.3.1.85, 2.3.1.86, 4.2.1.58 | ctr:CT_532 | -
2enoyl-acp reductase (c10:0) | NAD + Decanoyl-ACP <-> NADH + 2 H+ + (2E)-Decenoyl-[acp] | cytosol | 1.3.1.9, 2.3.1.86 | ctrp:L11322_00105 | -
Enoyl-[Acyl-Carrier-Protein] Reductase (Nadph) (N-C10:0) | NADPH + 2 H+ + (2E)-Decenoyl-[acp] <-> NADP + Decanoyl-ACP | cytosol | 1.3.1.10, 2.3.1.85 | ctrp:L11322_00105 | -
Crotonoyl-[Acyl-Carrier-Protein] Hydratase | (R)-3-Hydroxybutanoyl-[acyl-carrier protein] <-> But-2-enoyl-[acyl-carrier protein] + H2O | cytosol | 4.2.1.58 | ctr:CT_532 | -
2enoyl-acp reductase (c4:0) | NAD + Butyryl-ACP <-> NADH + 2 H+ + But-2-enoyl-[acyl-carrier protein] | cytosol | 1.3.1.9, 2.3.1.86 | ctrp:L11322_00105 | -
Enoyl-[Acyl-Carrier-Protein] Reductase (Nadph) (N-C4:0) | NADPH + 2 H+ + But-2-enoyl-[acyl-carrier protein] <-> NADP + Butyryl-ACP | cytosol | 1.3.1.10 | ctrp:L11322_00105 | -
Fatty-Acid Synthase | D-3-Hydroxydodecanoyl-[acp] <-> (2E)-Dodecenoyl-[acp] + H2O | cytosol | 2.3.1.85, 2.3.1.86, 4.2.1.58 | ctr:CT_532 | -
Trans Dodec-2-Enoyl-[Acp] Reductase | NAD + Dodecanoyl-ACP <-> NADH + 2 H+ + (2E)-Dodecenoyl-[acp] | cytosol | 1.3.1.9, 2.3.1.86 | ctrp:L11322_00105 | -
Enoyl-[Acyl-Carrier-Protein] Reductase (Nadph) (N-C12:0) | NADPH + 2 H+ + (2E)-Dodecenoyl-[acp] <-> NADP + Dodecanoyl-ACP | cytosol | 1.3.1.10, 1.3.1.39, 2.3.1.85 | ctrp:L11322_00105 | -
Fatty-Acid Synthase | HMA <-> (2E)-Tetradecenoyl-[acp] + H2O | cytosol | 2.3.1.85, 2.3.1.86, 4.2.1.59 | ctr:CT_532 | -
C-acyltransferase(decarboxylating, oxoacyl- and enoyl-reducing) | NAD + Myristoyl-ACP <-> NADH + 2 H+ + (2E)-Tetradecenoyl-[acp] | cytosol | 1.3.1.9, 2.3.1.86 | ctrp:L11322_00105 | -
C-acyltransferase(decarboxylating, oxoacyl- and enoyl-reducing and | NADP + Myristoyl-ACP <-> NADPH + 2 H+ + (2E)-Tetradecenoyl-[acp] | cytosol | 1.3.1.10, 2.3.1.85 | ctrp:L11322_00105 | -
Fatty-Acid Synthase | 2 H+ + R-3-hydroxypalmitoyl-acyl-carrierprotein- <-> (2E)-Hexadecenoyl-[acp] + H2O | cytosol | 2.3.1.85, 2.3.1.86, 4.2.1.61 | ctr:CT_532 | -
Hexadecanoyl-[Acyl-Carrier Protein:Malonyl-Coa | NADPH + H+ + (2E)-Hexadecenoyl-[acp] <-> NADP + hexadecanoyl-acp | cytosol | 1.3.1.10, 2.3.1.85 | ctrp:L11322_00105 | -
2enoyl-acp reductase (c16:0) | NAD + hexadecanoyl-acp <-> NADH + H+ + (2E)-Hexadecenoyl-[acp] | cytosol | 1.3.1.9, 2.3.1.86 | ctrp:L11322_00105 | -

Genes: ctrd:SOTOND1_00247, ctrd:SOTOND1_00126, ctrd:SOTOND1_00125, ctrd:SOTOND1_00275, ctr:CT_293, ctrd:SOTOND1_00248, ctr:CT_770, ctr:CT_532, ctrp:L11322_00105

Subsystem: Fatty acid biosynthesis